De Novo Triacylglycerol Biosynthesis TG(16:0/22:5(7Z,10Z,13Z,16Z,19Z)/22:5(4Z,7Z,10Z,13Z,16Z)) (SMP0152133)

Organism: Bos taurus
Category: Metabolite Pathway / Metabolic
Propagated by homology from SMP0018212

Description:
A triglyceride (TG, triacylglycerol, TAG, or triacylglyceride) is an ester derived from glycerol and three fatty acids. Triglycerides are the main constituents of body fat in humans and other animals, as well as vegetable fat. They are also present in the blood to enable the bidirectional transference of adipose fat and blood glucose from the liver, and are a major component of human skin oils. (Wikipedia) De novo biosynthesis of triglycerides is also known as the phosphatidic acid pathway, and it is mainly associated with the liver and adipose tissue. All membrane-localized enzymes are coloured dark green in the image. First, dihydroxyacetone phosphate (or glycerone phosphate) from glycolysis is used by the cytosolic enzyme glycerol-3-phosphate dehydrogenase [NAD(+)] to synthesize sn-glycerol 3-phosphate. Second, the mitochondrial outer membrane enzyme glycerol-3-phosphate acyltransferase esterifies an acyl-group to the sn-1 position of sn-glycerol 3-phosphate to form 1-acyl-sn-glycerol 3-phosphate (lysophosphatidic acid or LPA). The next three steps are localized to the endoplasmic reticulum membrane. The enzyme 1-acyl-sn-glycerol-3-phosphate acyltransferase converts LPA into phosphatidic acid (1,2-diacyl-sn-glycerol 3-phosphate) by esterifying an acyl-group to the sn-2 position of the glycerol backbone. Next, magnesium-dependent phosphatidate phosphatase catalyzes the conversion of phosphatidic acid into diacylglycerol. Last, the enzyme diacylglycerol O-acyltransferase synthesizes triacylglycerol from diacylglycerol and a fatty acyl-CoA.

Proteins:
Glycerol-3-phosphate dehydrogenase [NAD(+)], cytoplasmic (GPD1, Q5EA88)

Metabolites:
Clupanodonoyl-CoA; Coenzyme A; DG(16:0/22:5(7Z,10Z,13Z,16Z,19Z)/0:0); Dihydroxyacetone phosphate; Glycerol 3-phosphate; Hydrogen Ion; LysoPA(16:0/0:0); NAD; NADH; Osbondoyl-CoA; PA(16:0/22:5(7Z,10Z,13Z,16Z,19Z)); Phosphate; TG(16:0/22:5(7Z,10Z,13Z,16Z,19Z)/22:5(4Z,7Z,10Z,13Z,16Z)); Water

Reactions among these elements:
1. Dihydroxyacetone phosphate + NADH => Glycerol 3-phosphate + NAD; enzyme: Glycerol-3-phosphate dehydrogenase [NAD(+)], cytoplasmic (GPD1)
2. LysoPA(16:0/0:0) + Clupanodonoyl-CoA => Coenzyme A + PA(16:0/22:5(7Z,10Z,13Z,16Z,19Z)); enzyme: 1-Acyl-sn-glycerol-3-phosphate acyltransferase (AGPAT1)
3. PA(16:0/22:5(7Z,10Z,13Z,16Z,19Z)) + Water => DG(16:0/22:5(7Z,10Z,13Z,16Z,19Z)/0:0) + Phosphate; enzyme: Phosphatidate phosphatase
4. DG(16:0/22:5(7Z,10Z,13Z,16Z,19Z)/0:0) + Osbondoyl-CoA => TG(16:0/22:5(7Z,10Z,13Z,16Z,19Z)/22:5(4Z,7Z,10Z,13Z,16Z)) + Coenzyme A; enzyme: Diacylglycerol O-acyltransferase

References:
PMID 16305752, PMID 16276094, PMID 11860120, PMID 19393038, PMID 11827942, PMID 12077321